Other Amino Acid Metabolism in an organism or community that the file does not name
Subsystem of P3_A9 (Mvgnu/glyclact), a genome-scale metabolic model of an organism or community that the file does not name. It holds 5 reactions and 5 genes.
The model file names no subsystems; reactions are grouped by the subsystem or pathway that their identifiers have in BiGG, VMH, KEGG or MetaCyc, so a group may be only a fragment of its pathway.

- Acetamide + H2O -> Acetate + Ammonium in the cytosol. Amidase (EC 3.5.1.4), encoded by IEIDKBMP_01121 or IEIDKBMP_02781. Rhea 45048, 45049; KEGG R00321; MetaNetX MNXR95815.
- Choline + NAD+ -> Betaine aldehyde + H+ + NADH in the cytosol. Choline dehydrogenase (EC 1.1.1.1), encoded by IEIDKBMP_00575. Rhea 33051, 33052; KEGG R08557; MetaNetX MNXR96697.
- D-Alanine + H2O + O2 -> Hydrogen peroxide + Ammonium + Pyruvate in the cytosol. D amino acid oxidase (EC 1.4.3.19, 1.4.3.3), encoded by IEIDKBMP_02597. Rhea 22688, 22689; KEGG R05861; MetaNetX MNXR97134.
- L-Alanine + Reduced glutathione -> Cys Gly + 5 L Glutamyl L alanine in the cytosol. G glutamyltransferase (EC 2.3.2.2), encoded by IEIDKBMP_01165. MetaNetX MNXR100451.
- H+ + Ammonium hydroxide <-> H2O + Ammonium in the cytosol. NH4OH dissociation, no gene assigned. MetaNetX MNXR101949.